One subsystem of EMBL GEMs Chlorobium phaeobacteroides DSM 266, a genome-scale metabolic model of Chlorobium phaeobacteroides DSM 266: 7 reactions and 6 genes.
The model file names no subsystems; reactions are grouped by the subsystem or pathway that their identifiers have in BiGG, VMH, KEGG or MetaCyc, so a group may be only a fragment of its pathway.

1. D-serine dehydrogenase
   Nicotinamide adenine dinucleotide phosphate + D-Serine ⇌ 2-Aminomalonate semialdehyde + H+ + Nicotinamide adenine dinucleotide phosphate - reduced  (cytosol)
   Genes: WP_011744133.1

2. L-serine dehydrogenase, EC 1.1.1.276
   Nicotinamide adenine dinucleotide phosphate + L-Serine ⇌ 2-Aminomalonate semialdehyde + H+ + Nicotinamide adenine dinucleotide phosphate - reduced  (cytosol)
   Genes: WP_011744133.1

3. Phosphoglycerate dehydrogenase, EC 1.1.1.95
   3-Phospho-D-glycerate + Nicotinamide adenine dinucleotide → 3-Phosphohydroxypyruvate + H+ + Nicotinamide adenine dinucleotide - reduced  (cytosol)
   Genes: WP_011744956.1

4. Phosphoserine transaminase, EC 2.6.1.52
   3-Phosphohydroxypyruvate + L-Glutamate → 2-Oxoglutarate + O-Phospho-L-serine  (cytosol)

5. Phosphoserine phosphatase (L-serine), EC 3.1.3.3
   H2O + O-Phospho-L-serine → Phosphate + L-Serine  (cytosol)
   Genes: WP_011744157.1

6. Glycine hydroxymethyltransferase, reversible, EC 2.1.2.1
   L-Serine + 5,6,7,8-Tetrahydrofolate ⇌ Glycine + H2O + 5,10-Methylenetetrahydrofolate  (cytosol)
   Genes: WP_011744490.1

7. Glycine C-acetyltransferase, EC 2.3.1.37
   Acetyl-CoA + Glycine ⇌ L-2-Amino-3-oxobutanoate + Coenzyme A  (cytosol)
   Genes: WP_011745776.1 or WP_041467750.1

Genes: WP_011744133.1, WP_011744490.1, WP_011745776.1, WP_041467750.1, WP_011744956.1, WP_011744157.1

Subsystem: Glycine and Serine Metabolism